Biosynthesis of nucleotide sugars - Runella sp. SP2
KEGG pathway rup01250
Organism: Runella sp. SP2 (Prokaryotes > Bacteria > Bacteroidota > Runella)
Projected from a reference pathway through KEGG orthologs, so not all of it need apply to this organism.
Class: Pathway map

ADP-LDmanHep biosynthesis, sedoheptulose-7P => ADP-LDmanHep (module M00064, complete in this genome)
(1) Sedoheptulose 7-phosphate <=> D-glycero-beta-D-manno-Heptose 7-phosphate (R05645, EC 5.3.1.28). Catalysed by D-sedoheptulose 7-phosphate isomerase: DTQ70_14715.
(2) D-glycero-beta-D-manno-Heptose 7-phosphate => D-glycero-beta-D-manno-Heptose 1,7-bisphosphate. ATP + D-glycero-beta-D-manno-Heptose 7-phosphate <=> ADP + D-glycero-beta-D-manno-Heptose 1,7-bisphosphate (R05646, EC 2.7.1.167). Catalysed by D-glycero-beta-D-manno-heptose-7-phosphate kinase: DTQ70_18405.
(3) D-glycero-beta-D-manno-Heptose 1,7-bisphosphate => D-glycero-beta-D-manno-Heptose 1-phosphate. D-glycero-beta-D-manno-Heptose 1,7-bisphosphate + H2O <=> D-glycero-beta-D-manno-Heptose 1-phosphate + Orthophosphate (R05647, EC 3.1.3.82). Catalysed by D-glycero-D-manno-heptose 1,7-bisphosphate phosphatase: DTQ70_03170.
(4) D-glycero-beta-D-manno-Heptose 1-phosphate => ADP-D-glycero-beta-D-manno-heptose. ATP + D-glycero-beta-D-manno-Heptose 1-phosphate <=> Diphosphate + ADP-D-glycero-beta-D-manno-heptose (R05644, EC 2.7.7.70). Catalysed by D-glycero-beta-D-manno-heptose 1-phosphate adenylyltransferase: rfaE2 (DTQ70_19570).
(5) ADP-D-glycero-beta-D-manno-heptose <=> ADP-L-glycero-beta-D-manno-heptose (R05176, EC 5.1.3.20). Catalysed by ADP-L-glycero-D-manno-heptose 6-epimerase: rfaD (DTQ70_17555).

GDP-D-Rha4N biosynthesis, Fru-6P => GDP-D-Rha4N (module M01006, complete in this genome)
(1) D-Fructose 6-phosphate <=> D-Mannose 6-phosphate. D-Mannose 6-phosphate <=> D-Fructose 6-phosphate (R00772, EC 5.3.1.8). Catalysed by mannose-6-phosphate isomerase: DTQ70_18745.
(2) D-Mannose 6-phosphate <=> D-Mannose 1-phosphate (R01818, EC 5.4.2.8). Catalysed by phosphomannomutase: glmM (DTQ70_23955).
(3) D-Mannose 1-phosphate => GDP-mannose. GTP + D-Mannose 1-phosphate <=> Diphosphate + GDP-mannose (R00885, EC 2.7.7.13). Catalysed by mannose-1-phosphate guanylyltransferase: DTQ70_05975, DTQ70_24035.
(4) GDP-mannose => GDP-4-dehydro-6-deoxy-D-mannose. GDP-mannose <=> GDP-4-dehydro-6-deoxy-D-mannose + H2O (R00888, EC 4.2.1.47). Catalysed by GDPmannose 4,6-dehydratase: gmd (DTQ70_05965), gmd (DTQ70_25635).
(5) GDP-4-dehydro-6-deoxy-D-mannose => GDP-4-amino-4,6-dideoxy-alpha-D-mannose. GDP-4-amino-4,6-dideoxy-alpha-D-mannose + 2-Oxoglutarate <=> GDP-4-dehydro-6-deoxy-D-mannose + L-Glutamate (R10460, EC 2.6.1.102). Catalysed by perosamine synthetase: DTQ70_02880, DTQ70_03725, DTQ70_24995.

dTDP-L-Rha biosynthesis, Glc-1P => dTDP-L-Rha (module M00793, complete in this genome)
(1) D-Glucose 1-phosphate => dTDP-glucose. dTTP + D-Glucose 1-phosphate <=> Diphosphate + dTDP-glucose (R02328, EC 2.7.7.24). Catalysed by glucose-1-phosphate thymidylyltransferase: rfbA (DTQ70_24900).
(2) dTDP-glucose => dTDP-4-oxo-6-deoxy-D-glucose. dTDP-glucose <=> dTDP-4-oxo-6-deoxy-D-glucose + H2O (R06513, EC 4.2.1.46). Catalysed by dTDP-glucose 4,6-dehydratase: DTQ70_05060, rfbB (DTQ70_19845).
(3) dTDP-4-oxo-6-deoxy-D-glucose <=> dTDP-4-dehydro-beta-L-rhamnose (R06514, EC 5.1.3.13). Catalysed by dTDP-4-dehydrorhamnose 3,5-epimerase: DTQ70_00575, DTQ70_02670, rfbC (DTQ70_11750).
(4) dTDP-4-dehydro-beta-L-rhamnose => dTDP-L-rhamnose. dTDP-L-rhamnose + NADP+ <=> dTDP-4-dehydro-beta-L-rhamnose + NADPH + H+ (R02777, EC 1.1.1.133). Catalysed by dTDP-4-dehydrorhamnose reductase: DTQ70_08315.

UDP-Glc biosynthesis, Glc => UDP-Glc (module M00549, complete in this genome)
(1) alpha-D-Glucose => alpha-D-Glucose 6-phosphate. ATP + alpha-D-Glucose <=> ADP + alpha-D-Glucose 6-phosphate (R01786, EC 2.7.1.2). Catalysed by glucokinase: DTQ70_15890, DTQ70_16935, DTQ70_19300.
(2) alpha-D-Glucose 6-phosphate => D-Glucose 1-phosphate. D-Glucose 1-phosphate <=> alpha-D-Glucose 6-phosphate (R00959, EC 5.4.2.2). Catalysed by phosphoglucomutase: DTQ70_14900.
(3) D-Glucose 1-phosphate => UDP-glucose. UTP + D-Glucose 1-phosphate <=> Diphosphate + UDP-glucose (R00289, EC 2.7.7.9). Catalysed by UTP--glucose-1-phosphate uridylyltransferase: galU (DTQ70_18630).

UDP-GlcA/GalA biosynthesis, UDP-Glc => UDP-GlcA => UDP-GalA (module M00999, complete in this genome)
(1) UDP-glucose => UDP-glucuronate. UDP-glucose + H2O + 2 NAD+ <=> UDP-glucuronate + 2 NADH + 2 H+ (R00286, EC 1.1.1.22). Catalysed by UDPglucose 6-dehydrogenase: DTQ70_05055.
(2) UDP-glucuronate <=> UDP-D-galacturonate (R01385, EC 5.1.3.6). Catalysed by UDP-glucuronate 4-epimerase: DTQ70_06090.

UDP-Galf biosynthesis, UDP-Glc => UDP-Galf (module M01004, complete in this genome)
(1) UDP-glucose <=> UDP-alpha-D-galactose (R00291, EC 5.1.3.2). Catalysed by UDP-glucose 4-epimerase: galE (DTQ70_19850).
(2) UDP-alpha-D-galactose <=> UDP-alpha-D-galactofuranose (R00505, EC 5.4.99.9). Catalysed by UDP-galactopyranose mutase: glf (DTQ70_28215).

UDP-MurNAc biosynthesis, Fru-6P => UDP-MurNAc (module M00995, partly present)
(1) D-Fructose 6-phosphate => D-Glucosamine 6-phosphate. L-Glutamine + D-Fructose 6-phosphate <=> L-Glutamate + D-Glucosamine 6-phosphate (R00768, EC 2.6.1.16). Catalysed by glutamine---fructose-6-phosphate transaminase (isomerizing): glmS (DTQ70_13510).
(2) D-Glucosamine 6-phosphate => alpha-D-Glucosamine 1-phosphate. Reaction R02060. No gene is listed for this step.
(3) alpha-D-Glucosamine 1-phosphate => N-Acetyl-alpha-D-glucosamine 1-phosphate. Reaction R05332. No gene is listed for this step.
(4) N-Acetyl-alpha-D-glucosamine 1-phosphate => UDP-N-acetyl-alpha-D-glucosamine. Reaction R00416. No gene is listed for this step.
(5) UDP-N-acetyl-alpha-D-glucosamine => UDP-N-acetyl-3-(1-carboxyvinyl)-D-glucosamine. Phosphoenolpyruvate + UDP-N-acetyl-alpha-D-glucosamine <=> UDP-N-acetyl-3-(1-carboxyvinyl)-D-glucosamine + Orthophosphate (R00660, EC 2.5.1.7). Catalysed by UDP-N-acetylglucosamine 1-carboxyvinyltransferase: murA (DTQ70_11285).
(6) UDP-N-acetyl-3-(1-carboxyvinyl)-D-glucosamine => UDP-N-acetylmuramate. UDP-N-acetylmuramate + NAD+ <=> UDP-N-acetyl-3-(1-carboxyvinyl)-D-glucosamine + NADH + H+ (R03191, EC 1.3.1.98). Catalysed by UDP-N-acetylmuramate dehydrogenase: DTQ70_19660. Alternatively: UDP-N-acetylmuramate + NADP+ <=> UDP-N-acetyl-3-(1-carboxyvinyl)-D-glucosamine + NADPH + H+ (R03192, EC 1.3.1.98). Catalysed by UDP-N-acetylmuramate dehydrogenase: DTQ70_19660.

CMP-KDO biosynthesis, ribulose-5P => CMP-KDO (module M00063, partly present)
(1) D-Ribulose 5-phosphate => D-Arabinose 5-phosphate. Reaction R01530. No gene is listed for this step.
(2) D-Arabinose 5-phosphate => 3-Deoxy-D-manno-octulosonate 8-phosphate. 3-Deoxy-D-manno-octulosonate 8-phosphate + Orthophosphate <=> Phosphoenolpyruvate + D-Arabinose 5-phosphate + H2O (R03254, EC 2.5.1.55). Catalysed by 2-dehydro-3-deoxyphosphooctonate aldolase (KDO 8-P synthase): DTQ70_08815.
(3) 3-Deoxy-D-manno-octulosonate 8-phosphate => 3-Deoxy-D-manno-octulosonate. 3-Deoxy-D-manno-octulosonate 8-phosphate + H2O <=> 3-Deoxy-D-manno-octulosonate + Orthophosphate (R03350, EC 3.1.3.45). Catalysed by 3-deoxy-D-manno-octulosonate 8-phosphate phosphatase (KDO 8-P phosphatase): DTQ70_21575, DTQ70_23890.
(4) 3-Deoxy-D-manno-octulosonate => CMP-3-deoxy-D-manno-octulosonate. CTP + 3-Deoxy-D-manno-octulosonate <=> Diphosphate + CMP-3-deoxy-D-manno-octulosonate (R03351, EC 2.7.7.38). Catalysed by 3-deoxy-manno-octulosonate cytidylyltransferase (CMP-KDO synthetase): kdsB (DTQ70_11345).

GDP-DDmanHep biosynthesis, sedoheptulose-7P => GDP-DDmanHep (module M01028, partly present)
(1) Sedoheptulose 7-phosphate <=> D-glycero-alpha-D-manno-Heptose 7-phosphate (R09769, EC 5.3.1.28). Catalysed by D-sedoheptulose 7-phosphate isomerase: DTQ70_14715.
(2) D-glycero-alpha-D-manno-Heptose 7-phosphate => D-glycero-alpha-D-manno-Heptose 1,7-bisphosphate. Reaction R09770. No gene is listed for this step.
(3) D-glycero-alpha-D-manno-Heptose 1,7-bisphosphate => D-glycero-alpha-D-manno-Heptose 1-phosphate. D-glycero-alpha-D-manno-Heptose 1,7-bisphosphate + H2O <=> D-glycero-alpha-D-manno-Heptose 1-phosphate + Orthophosphate (R09771, EC 3.1.3.83). Catalysed by D-glycero-D-manno-heptose 1,7-bisphosphate phosphatase: DTQ70_03170.
(4) D-glycero-alpha-D-manno-Heptose 1-phosphate => GDP-D-glycero-alpha-D-manno-heptose. Reaction R09772. No gene is listed for this step.

UDP-GalNAcA biosynthesis, UDP-GlcNAc => UDP-GalNAcA (module M01036, partly present)
(1) UDP-N-acetyl-alpha-D-glucosamine => UDP-N-acetyl-2-amino-2-deoxy-D-glucuronate. UDP-N-acetyl-alpha-D-glucosamine + 2 NAD+ + H2O <=> UDP-N-acetyl-2-amino-2-deoxy-D-glucuronate + 2 NADH + 2 H+ (R00421, EC 1.1.1.136). Catalysed by UDP-N-acetyl-D-glucosamine/UDP-N-acetyl-D-galactosamine dehydrogenase: DTQ70_28210.
(2) UDP-N-acetyl-2-amino-2-deoxy-D-glucuronate <=> UDP-N-acetyl-D-galactosaminuronic acid. Reaction R08706. No gene is listed for this step.
(3) From the substrate of step 1: UDP-N-acetyl-alpha-D-glucosamine <=> UDP-N-acetyl-D-galactosamine. Reaction R00418. No gene is listed for this step.
(4) UDP-N-acetyl-D-galactosamine => UDP-N-acetyl-D-galactosaminuronic acid. UDP-N-acetyl-D-galactosamine + 2 NAD+ + H2O <=> UDP-N-acetyl-D-galactosaminuronic acid + 2 NADH + 2 H+ (R06894, EC 1.1.1.-). Catalysed by UDP-N-acetyl-D-glucosamine/UDP-N-acetyl-D-galactosamine dehydrogenase: DTQ70_28210.

UDP-GlcA biosynthesis, myo-inositol => GlcA => UDP-GlcA (module M00994, partly present)
(1) myo-Inositol => D-Glucuronate. myo-Inositol + Oxygen <=> D-Glucuronate + H2O (R01184, EC 1.13.99.1). Catalysed by inositol oxygenase: DTQ70_20035.
(2) D-Glucuronate => D-Glucuronate 1-phosphate. ATP + D-Glucuronate <=> ADP + D-Glucuronate 1-phosphate (R01476, EC 2.7.1.43). Catalysed by glucuronokinase: DTQ70_14515.
(3) D-Glucuronate 1-phosphate => UDP-glucuronate. Reaction R01381. No gene is listed for this step.

Further reactions
UDP-N-acetyl-alpha-D-glucosamine => UDP-2-acetamido-2,6-dideoxy-beta-L-arabino-hexos-4-ulose. UDP-N-acetyl-alpha-D-glucosamine <=> UDP-2-acetamido-2,6-dideoxy-beta-L-arabino-hexos-4-ulose + H2O (R09697, EC 4.2.1.115). Catalysed by UDP-N-acetylglucosamine 4,6-dehydratase: pseB (DTQ70_19090).
N-Acetyl-D-mannosamine 6-phosphate => N-Acetylneuraminate 9-phosphate. N-Acetylneuraminate 9-phosphate + Orthophosphate <=> N-Acetyl-D-mannosamine 6-phosphate + Phosphoenolpyruvate + H2O (R04435, EC 2.5.1.56, 2.5.1.57). Catalysed by sialic acid synthase: DTQ70_21560.
Pseudaminic acid => CMP-pseudaminic acid. Pseudaminic acid + CTP <=> CMP-pseudaminic acid + Diphosphate (R09843, EC 2.7.7.81). Catalysed by pseudaminic acid cytidylyltransferase: pseF (DTQ70_19105).
CDP-3,6-dideoxy-D-glucose <=> CDP-3,6-dideoxy-D-mannose (R04266, EC 5.1.3.10). Catalysed by CDP-paratose 2-epimerase: DTQ70_20665, DTQ70_25350.
1,6-Anhydro-N-acetyl-beta-muramate => N-Acetylmuramic acid 6-phosphate. ATP + 1,6-Anhydro-N-acetyl-beta-muramate + H2O <=> ADP + N-Acetylmuramic acid 6-phosphate (R12755, EC 2.7.1.170). Catalysed by anhydro-N-acetylmuramic acid kinase: DTQ70_11025.
D-Mannose 6-phosphate => 3-Deoxy-D-glycero-D-galacto-non-2-ulopyranosonate 9-phosphate. Phosphoenolpyruvate + D-Mannose 6-phosphate + H2O <=> 3-Deoxy-D-glycero-D-galacto-non-2-ulopyranosonate 9-phosphate + Orthophosphate (R11439, EC 2.5.1.132). Catalysed by sialic acid synthase: DTQ70_21560.
N,N'-Diacetyllegionaminate => CMP-N,N'-diacetyllegionaminate. CTP + N,N'-Diacetyllegionaminate <=> CMP-N,N'-diacetyllegionaminate + Diphosphate (R10182, EC 2.7.7.82). Catalysed by CMP-N,N'-diacetyllegionaminic acid synthase: DTQ70_21565.
alpha-D-Galactose => alpha-D-Galactose 1-phosphate. ATP + alpha-D-Galactose <=> ADP + alpha-D-Galactose 1-phosphate (R01092, EC 2.7.1.6). Catalysed by galactokinase: DTQ70_09445, galK (DTQ70_09600).
GDP-4-dehydro-6-deoxy-D-mannose => GDP-L-fucose. GDP-L-fucose + NADP+ <=> GDP-4-dehydro-6-deoxy-D-mannose + NADPH + H+ (R05692, EC 1.1.1.271). Catalysed by GDP-L-fucose synthase: DTQ70_26480.
UDP-N-acetyl-alpha-D-glucosamine <=> UDP-N-acetyl-D-mannosamine (R00420, EC 5.1.3.14). Catalysed by UDP-N-acetylglucosamine 2-epimerase (non-hydrolysing): DTQ70_10000, DTQ70_19830.
GDP-mannose <=> GDP-L-galactose (R00889, EC 5.1.3.18). Catalysed by GDP-D-mannose 3', 5'-epimerase: DTQ70_00595.
GDP-mannose <=> GDP-L-gulose (R07672, EC 5.1.3.18). Catalysed by GDP-D-mannose 3', 5'-epimerase: DTQ70_00595.
alpha-D-Glucose 6-phosphate <=> D-Fructose 6-phosphate (R13199, EC 5.3.1.9). Catalysed by glucose-6-phosphate isomerase: DTQ70_16735.
UDP-L-arabinose <=> UDP-L-arabinofuranose (R09009, EC 5.4.99.9). Catalysed by UDP-galactopyranose mutase: glf.
D-Fructose => D-Fructose 6-phosphate. ATP + D-Fructose <=> ADP + D-Fructose 6-phosphate (R00760, EC 2.7.1.4). Catalysed by fructokinase: DTQ70_05810, DTQ70_20415.

Modules complete in this genome
ADP-LDmanHep biosynthesis, sedoheptulose-7P => ADP-LDmanHep (M00064)
UDP-Glc biosynthesis, Glc => UDP-Glc (M00549)
dTDP-L-Rha biosynthesis, Glc-1P => dTDP-L-Rha (M00793)
GDP-L-Fuc biosynthesis, GDP-Man => GDP-L-Fuc (M01016)
UDP-GlcA/GalA biosynthesis, UDP-Glc => UDP-GlcA => UDP-GalA (M00999)
GDP-D-Rha4N biosynthesis, Fru-6P => GDP-D-Rha4N (M01006)
UDP-Galf biosynthesis, UDP-Glc => UDP-Galf (M01004)
GDP-Man biosynthesis, Fru-6P => GDP-Man (M01000)
